A KEGG organism pathway
Organism: Virgibacillus sp. 6R (Prokaryotes > Bacteria > Bacilli > Virgibacillus)
The steps and any description are KEGG's general ones. This genome's genes are matched to them by orthology.

Reaction sequence 1:
Step 1: Pyruvate => (S)-2-Acetolactate. (S)-2-Acetolactate + CO2 <=> 2 Pyruvate (R00226, EC 2.2.1.6). Catalysed by acetolactate synthase I/II/III large subunit: BKP57_05415, BKP57_16700; acetolactate synthase I/III small subunit: BKP57_16705.
Step 2: (S)-2-Acetolactate <=> 3-Hydroxy-3-methyl-2-oxobutanoic acid (R05071, EC 1.1.1.86). Catalysed by ketol-acid reductoisomerase: BKP57_16710.
Step 3: 3-Hydroxy-3-methyl-2-oxobutanoic acid => (R)-2,3-Dihydroxy-3-methylbutanoate. (R)-2,3-Dihydroxy-3-methylbutanoate + NADP+ <=> 3-Hydroxy-3-methyl-2-oxobutanoic acid + NADPH + H+ (R04440, EC 1.1.1.86). Catalysed by ketol-acid reductoisomerase: BKP57_16710.
* Alternative to steps 2-3: (S)-2-Acetolactate => (R)-2,3-Dihydroxy-3-methylbutanoate. (R)-2,3-Dihydroxy-3-methylbutanoate + NADP+ <=> (S)-2-Acetolactate + NADPH + H+ (R04439, EC 1.1.1.86). Catalysed by ketol-acid reductoisomerase: BKP57_16710.
Step 4: (R)-2,3-Dihydroxy-3-methylbutanoate => 3-Methyl-2-oxobutanoic acid. (R)-2,3-Dihydroxy-3-methylbutanoate <=> 3-Methyl-2-oxobutanoic acid + H2O (R04441, EC 4.2.1.9). Catalysed by dihydroxy-acid dehydratase: BKP57_16695.
Step 5: 3-Methyl-2-oxobutanoic acid <=> L-Valine. L-Valine + 2-Oxoglutarate <=> 3-Methyl-2-oxobutanoic acid + L-Glutamate (R01214, EC 2.6.1.42). Catalysed by branched-chain amino acid aminotransferase: BKP57_04590.
Step 6: New starting compound: 2-Oxobutanoate => (S)-2-Aceto-2-hydroxybutanoate. Pyruvate + 2-Oxobutanoate <=> (S)-2-Aceto-2-hydroxybutanoate + CO2 (R08648, EC 2.2.1.6). Catalysed by acetolactate synthase I/II/III large subunit: BKP57_05415, BKP57_16700; acetolactate synthase I/III small subunit: BKP57_16705.
Step 7: (S)-2-Aceto-2-hydroxybutanoate <=> (R)-3-Hydroxy-3-methyl-2-oxopentanoate (R05069, EC 1.1.1.86). Catalysed by ketol-acid reductoisomerase: BKP57_16710.
Step 8: (R)-3-Hydroxy-3-methyl-2-oxopentanoate => (R)-2,3-Dihydroxy-3-methylpentanoate. (R)-2,3-Dihydroxy-3-methylpentanoate + NADP+ <=> (R)-3-Hydroxy-3-methyl-2-oxopentanoate + NADPH + H+ (R05068, EC 1.1.1.86). Catalysed by ketol-acid reductoisomerase: BKP57_16710.
Step 9: (R)-2,3-Dihydroxy-3-methylpentanoate => (S)-3-Methyl-2-oxopentanoic acid. (R)-2,3-Dihydroxy-3-methylpentanoate <=> (S)-3-Methyl-2-oxopentanoic acid + H2O (R05070, EC 4.2.1.9). Catalysed by dihydroxy-acid dehydratase: BKP57_16695.
Step 10: (S)-3-Methyl-2-oxopentanoic acid <=> L-Isoleucine. L-Isoleucine + 2-Oxoglutarate <=> (S)-3-Methyl-2-oxopentanoic acid + L-Glutamate (R02199, EC 2.6.1.42). Catalysed by branched-chain amino acid aminotransferase: BKP57_04590.

Reaction sequence 2:
Step 1: Oxaloacetate + Acetyl-CoA => Citrate. Citrate + CoA <=> Acetyl-CoA + H2O + Oxaloacetate (R00351, EC 2.3.3.1, 2.3.3.5). Catalysed by citrate synthase: BKP57_02515, BKP57_05660.
Step 2: Citrate => Isocitrate. Citrate <=> cis-Aconitate + H2O (R01325, EC 4.2.1.3). Catalysed by aconitate hydratase: BKP57_20685. Then: Isocitrate <=> cis-Aconitate + H2O (R01900, EC 4.2.1.3). Catalysed by aconitate hydratase: BKP57_20685. Alternatively: Citrate <=> Isocitrate (R01324, EC 4.2.1.3). Catalysed by aconitate hydratase: BKP57_20685.
Step 3: Isocitrate => 2-Oxoglutarate. Isocitrate + NADP+ <=> Oxalosuccinate + NADPH + H+ (R01899, EC 1.1.1.42). Catalysed by isocitrate dehydrogenase: BKP57_02510. Then: Oxalosuccinate <=> 2-Oxoglutarate + CO2 (R00268, EC 1.1.1.42). Catalysed by isocitrate dehydrogenase: BKP57_02510. Alternatively: Isocitrate + NADP+ <=> 2-Oxoglutarate + CO2 + NADPH + H+ (R00267, EC 1.1.1.42). Catalysed by isocitrate dehydrogenase: BKP57_02510.

Reaction sequence 3:
Step 1: 3-Methyl-2-oxobutanoic acid + Acetyl-CoA => alpha-Isopropylmalate. alpha-Isopropylmalate + CoA <=> Acetyl-CoA + 3-Methyl-2-oxobutanoic acid + H2O (R01213, EC 2.3.3.13). Catalysed by 2-isopropylmalate synthase: BKP57_16715.
Step 2: alpha-Isopropylmalate => (2R,3S)-3-Isopropylmalate. alpha-Isopropylmalate <=> 2-Isopropylmaleate + H2O (R03968, EC 4.2.1.33). Catalysed by 3-isopropylmalate/(R)-2-methylmalate dehydratase large subunit: BKP57_16725; 3-isopropylmalate/(R)-2-methylmalate dehydratase small subunit: BKP57_16730. Then: (2R,3S)-3-Isopropylmalate <=> 2-Isopropylmaleate + H2O (R04001, EC 4.2.1.33). Catalysed by 3-isopropylmalate/(R)-2-methylmalate dehydratase large subunit: BKP57_16725; 3-isopropylmalate/(R)-2-methylmalate dehydratase small subunit: BKP57_16730.
Step 3: (2R,3S)-3-Isopropylmalate => 4-Methyl-2-oxopentanoate. (2R,3S)-3-Isopropylmalate + NAD+ <=> (2S)-2-Isopropyl-3-oxosuccinate + NADH + H+ (R04426, EC 1.1.1.85). Catalysed by 3-isopropylmalate dehydrogenase: BKP57_16720. Then: 4-Methyl-2-oxopentanoate + CO2 <=> (2S)-2-Isopropyl-3-oxosuccinate (R01652). Non-enzymatic.

Reaction sequence 4:
Step 1: L-Aspartate => 4-Phospho-L-aspartate. ATP + L-Aspartate <=> ADP + 4-Phospho-L-aspartate (R00480, EC 2.7.2.4). Catalysed by aspartate kinase: BKP57_00630, BKP57_06125, BKP57_20175.
Step 2: 4-Phospho-L-aspartate => L-Aspartate 4-semialdehyde. L-Aspartate 4-semialdehyde + Orthophosphate + NADP+ <=> 4-Phospho-L-aspartate + NADPH + H+ (R02291, EC 1.2.1.11). Catalysed by aspartate-semialdehyde dehydrogenase: BKP57_20170.
Step 3: L-Aspartate 4-semialdehyde => L-2,4-Diaminobutanoate. L-Glutamate + L-Aspartate 4-semialdehyde <=> 2-Oxoglutarate + L-2,4-Diaminobutanoate (R06977, EC 2.6.1.76). Catalysed by diaminobutyrate-2-oxoglutarate transaminase: BKP57_18540.
Step 4: L-2,4-Diaminobutanoate => N(gamma)-Acetyldiaminobutyrate. L-2,4-Diaminobutanoate + Acetyl-CoA <=> N(gamma)-Acetyldiaminobutyrate + CoA (R06978, EC 2.3.1.178). Catalysed by L-2,4-diaminobutyric acid acetyltransferase: BKP57_18535.
Step 5: N(gamma)-Acetyldiaminobutyrate => Ectoine. N(gamma)-Acetyldiaminobutyrate <=> H2O + Ectoine (R06979, EC 4.2.1.108). Catalysed by L-ectoine synthase: ectC (BKP57_18545).

Reaction sequence 5:
Step 1: Pyruvate + Thiamin diphosphate => 2-(alpha-Hydroxyethyl)thiamine diphosphate. Pyruvate + Thiamin diphosphate <=> 2-(alpha-Hydroxyethyl)thiamine diphosphate + CO2 (R00014, EC 1.2.4.1, 2.2.1.6). Catalysed by pyruvate dehydrogenase E1 component subunit alpha: BKP57_19185; pyruvate dehydrogenase E1 component subunit beta: BKP57_19190; acetolactate synthase I/II/III large subunit: BKP57_05415, BKP57_16700; acetolactate synthase I/III small subunit: BKP57_16705.
Step 2: 2-(alpha-Hydroxyethyl)thiamine diphosphate + Enzyme N6-(lipoyl)lysine <=> [Dihydrolipoyllysine-residue acetyltransferase] S-acetyldihydrolipoyllysine + Thiamin diphosphate (R03270, EC 1.2.4.1). Catalysed by pyruvate dehydrogenase E1 component subunit alpha: BKP57_19185; pyruvate dehydrogenase E1 component subunit beta: BKP57_19190.
Step 3: [Dihydrolipoyllysine-residue acetyltransferase] S-acetyldihydrolipoyllysine => Acetyl-CoA + Enzyme N6-(dihydrolipoyl)lysine. Acetyl-CoA + Enzyme N6-(dihydrolipoyl)lysine <=> CoA + [Dihydrolipoyllysine-residue acetyltransferase] S-acetyldihydrolipoyllysine (R02569, EC 2.3.1.12). Catalysed by pyruvate dehydrogenase E2 component (dihydrolipoyllysine-residue acetyltransferase): BKP57_18260, BKP57_19195.
* Alternative to steps 1-3: Pyruvate => Acetyl-CoA. Pyruvate + CoA + NAD+ <=> Acetyl-CoA + CO2 + NADH + H+ (R00209, EC 1.2.1.104). Catalysed by pyruvate dehydrogenase E1 component subunit alpha: BKP57_19185; pyruvate dehydrogenase E1 component subunit beta: BKP57_19190; dihydrolipoyl dehydrogenase: BKP57_00600, BKP57_13075, BKP57_19200; pyruvate dehydrogenase E2 component (dihydrolipoyllysine-residue acetyltransferase): BKP57_18260, BKP57_19195. Alternatively: 2 Reduced ferredoxin + Acetyl-CoA + CO2 + 2 H+ <=> 2 Oxidized ferredoxin + Pyruvate + CoA (R01196, EC 1.2.7.1). Catalysed by pyruvate-ferredoxin/flavodoxin oxidoreductase: BKP57_14190. Alternatively: Pyruvate + CoA + Oxidized flavodoxin <=> Acetyl-CoA + CO2 + Reduced flavodoxin (R10866, EC 1.2.8.1). Catalysed by pyruvate-ferredoxin/flavodoxin oxidoreductase: BKP57_14190.
Step 4: Enzyme N6-(dihydrolipoyl)lysine => Enzyme N6-(lipoyl)lysine. Enzyme N6-(dihydrolipoyl)lysine + NAD+ <=> Enzyme N6-(lipoyl)lysine + NADH + H+ (R07618, EC 1.8.1.4). Catalysed by dihydrolipoyl dehydrogenase: BKP57_00600, BKP57_13075, BKP57_19200.

Reaction sequence 6 (genes listed for only part of it):
Step 1: Pyruvate => (R)-2-Methylmalate. Reaction R07399. No gene is listed for this step.
Step 2: (R)-2-Methylmalate => 2-Methylmaleate. (R)-2-Methylmalate <=> 2-Methylmaleate + H2O (R03896, EC 4.2.1.35). Catalysed by 3-isopropylmalate/(R)-2-methylmalate dehydratase large subunit: BKP57_16725; 3-isopropylmalate/(R)-2-methylmalate dehydratase small subunit: BKP57_16730.
Step 3: 2-Methylmaleate => D-erythro-3-Methylmalate. 2-Methylmaleate + H2O <=> D-erythro-3-Methylmalate (R03898, EC 4.2.1.35). Catalysed by 3-isopropylmalate/(R)-2-methylmalate dehydratase large subunit: BKP57_16725; 3-isopropylmalate/(R)-2-methylmalate dehydratase small subunit: BKP57_16730.
Step 4: D-erythro-3-Methylmalate => 2-Oxobutanoate. 2-Oxobutanoate + CO2 + NADH + H+ <=> D-erythro-3-Methylmalate + NAD+ (R00994, EC 1.1.1.85). Catalysed by 3-isopropylmalate dehydrogenase: BKP57_16720.

Further reactions:
* Links 2-Oxoglutarate + L-Phenylalanine and L-Glutamate + Phenylpyruvate. L-Phenylalanine + 2-Oxoglutarate <=> Phenylpyruvate + L-Glutamate (R00694, EC 2.6.1.1). Catalysed by aspartate aminotransferase: BKP57_00055.
* Links 2-Oxoglutarate + L-Tyrosine and L-Glutamate + 3-(4-Hydroxyphenyl)pyruvate. L-Tyrosine + 2-Oxoglutarate <=> 3-(4-Hydroxyphenyl)pyruvate + L-Glutamate (R00734, EC 2.6.1.1). Catalysed by aspartate aminotransferase: BKP57_00055.
* 2-Oxoglutarate => Succinyl-CoA. 2-Oxoglutarate + CoA + NAD+ <=> Succinyl-CoA + CO2 + NADH + H+ (R08549, EC 1.2.1.105). Catalysed by 2-oxoglutarate dehydrogenase E1 component: BKP57_04210; dihydrolipoyl dehydrogenase: BKP57_00600, BKP57_13075, BKP57_19200; 2-oxoglutarate dehydrogenase E2 component (dihydrolipoamide succinyltransferase): BKP57_04205.
* 2-Oxoadipate => Glutaryl-CoA. 2-Oxoadipate + CoA + NAD+ <=> Glutaryl-CoA + CO2 + NADH + H+ (R01933, EC 1.2.1.-). Catalysed by dihydrolipoyl dehydrogenase: BKP57_00600, BKP57_13075, BKP57_19200; 2-oxoglutarate dehydrogenase E2 component (dihydrolipoamide succinyltransferase): BKP57_04205.
* 3-Methyl-2-oxobutanoic acid => 2-Methylpropanoyl-CoA. 3-Methyl-2-oxobutanoic acid + CoA + NAD+ <=> 2-Methylpropanoyl-CoA + CO2 + NADH + H+ (R01210, EC 1.2.1.25). Catalysed by 2-oxoisovalerate dehydrogenase E1 component subunit alpha: BKP57_00595, BKP57_13060; 2-oxoisovalerate dehydrogenase E1 component subunit beta: BKP57_00590, BKP57_13065; dihydrolipoyl dehydrogenase: BKP57_00600, BKP57_13075, BKP57_19200; 2-oxoisovalerate dehydrogenase E2 component (dihydrolipoyl transacylase): BKP57_00585, BKP57_13070.
* 2-Oxobutanoate <=> (S)-2-Aminobutanoate. (S)-2-Aminobutanoate + 2-Oxoglutarate <=> 2-Oxobutanoate + L-Glutamate (R10991, EC 2.6.1.42). Catalysed by branched-chain amino acid aminotransferase: BKP57_04590.
* (S)-3-Methyl-2-oxopentanoic acid => (S)-2-Methylbutanoyl-CoA. (S)-3-Methyl-2-oxopentanoic acid + CoA + NAD+ <=> (S)-2-Methylbutanoyl-CoA + CO2 + NADH + H+ (R03171, EC 1.2.1.25). Catalysed by 2-oxoisovalerate dehydrogenase E1 component subunit alpha: BKP57_00595, BKP57_13060; 2-oxoisovalerate dehydrogenase E1 component subunit beta: BKP57_00590, BKP57_13065; dihydrolipoyl dehydrogenase: BKP57_00600, BKP57_13075, BKP57_19200; 2-oxoisovalerate dehydrogenase E2 component (dihydrolipoyl transacylase): BKP57_00585, BKP57_13070.
* Oxaloacetate <=> L-Aspartate. L-Aspartate + 2-Oxoglutarate <=> Oxaloacetate + L-Glutamate (R00355, EC 2.6.1.1). Catalysed by aspartate aminotransferase: BKP57_00055.
* alpha-Isopropylmalate => (2R,3S)-3-Isopropylmalate. (2R,3S)-3-Isopropylmalate <=> alpha-Isopropylmalate (R10170, EC 4.2.1.33). Catalysed by 3-isopropylmalate/(R)-2-methylmalate dehydratase large subunit: BKP57_16725; 3-isopropylmalate/(R)-2-methylmalate dehydratase small subunit: BKP57_16730.
* (2R,3S)-3-Isopropylmalate => 4-Methyl-2-oxopentanoate. (2R,3S)-3-Isopropylmalate + NAD+ <=> 4-Methyl-2-oxopentanoate + CO2 + NADH + H+ (R10052, EC 1.1.1.85). Catalysed by 3-isopropylmalate dehydrogenase: BKP57_16720.
* 4-Methyl-2-oxopentanoate <=> L-Leucine. L-Leucine + 2-Oxoglutarate <=> 4-Methyl-2-oxopentanoate + L-Glutamate (R01090, EC 2.6.1.42). Catalysed by branched-chain amino acid aminotransferase: BKP57_04590.
* 4-Methyl-2-oxopentanoate => 3-Methylbutanoyl-CoA. 4-Methyl-2-oxopentanoate + CoA + NAD+ <=> 3-Methylbutanoyl-CoA + CO2 + NADH + H+ (R01651, EC 1.2.1.25). Catalysed by 2-oxoisovalerate dehydrogenase E1 component subunit alpha: BKP57_00595, BKP57_13060; 2-oxoisovalerate dehydrogenase E1 component subunit beta: BKP57_00590, BKP57_13065; dihydrolipoyl dehydrogenase: BKP57_00600, BKP57_13075, BKP57_19200; 2-oxoisovalerate dehydrogenase E2 component (dihydrolipoyl transacylase): BKP57_00585, BKP57_13070.
* 2-(2'-Methylthio)ethylmalic acid <=> 3-(2'-Methylthio)ethylmalic acid (R08620, EC 4.2.1.170). Catalysed by 3-isopropylmalate/(R)-2-methylmalate dehydratase large subunit: BKP57_16725.
* Links 2-Oxo-5-methylthiopentanoic acid and Homomethionine. 2-Oxo-5-methylthiopentanoic acid + L-Amino acid <=> Homomethionine + 2-Oxo acid (R08622, EC 2.6.1.-). Catalysed by branched-chain amino acid aminotransferase: BKP57_04590.
* 2-(3'-Methylthio)propylmalic acid <=> 3-(3'-Methylthio)propylmalic acid (R08624, EC 4.2.1.170). Catalysed by 3-isopropylmalate/(R)-2-methylmalate dehydratase large subunit: BKP57_16725.
* Links 2-Oxo-6-methylthiohexanoic acid and Dihomomethionine. 2-Oxo-6-methylthiohexanoic acid + L-Amino acid <=> Dihomomethionine + 2-Oxo acid (R08626, EC 2.6.1.-). Catalysed by branched-chain amino acid aminotransferase: BKP57_04590.
* 2-(4'-Methylthio)butylmalic acid <=> 3-(4'-Methylthio)butylmalic acid (R08628, EC 4.2.1.170). Catalysed by 3-isopropylmalate/(R)-2-methylmalate dehydratase large subunit: BKP57_16725.
* 2-(5'-Methylthio)pentylmalic acid <=> 3-(5'-Methylthio)pentylmalic acid (R08634, EC 4.2.1.170). Catalysed by 3-isopropylmalate/(R)-2-methylmalate dehydratase large subunit: BKP57_16725.
* 2-(6'-Methylthio)hexylmalic acid <=> 3-(6'-Methylthio)hexylmalic acid (R08641, EC 4.2.1.170). Catalysed by 3-isopropylmalate/(R)-2-methylmalate dehydratase large subunit: BKP57_16725.
* 2-(7'-Methylthio)heptylmalic acid <=> 3-(7'-Methylthio)heptylmalic acid (R08645, EC 4.2.1.170). Catalysed by 3-isopropylmalate/(R)-2-methylmalate dehydratase large subunit: BKP57_16725.

Name of this pathway: 2-Oxocarboxylic acid metabolism - Virgibacillus sp. 6R
KEGG pathway vig01210
Class: Pathway map

2-Oxocarboxylic acids, also called 2-oxo acids and alpha-keto acids, are the most elementary set of metabolites that includes pyruvate (2-oxopropanoate), 2-oxobutanoate, oxaloacetate (2-oxosuccinate) and 2-oxoglutarate. This diagram illustrates the architecture of chain extension and modification reaction modules for 2-oxocarboxylic acids. The chain extension module RM001 is a tricarboxylic pathway where acetyl-CoA derived carbon is used to extend the chain length by one. The chain modification modules RM002 (including RM032) and RM033, together with a reductive amination step (RC00006 or RC00036), generate basic and branched-chain amino acids, respectively. The modification module RM030 is used in the biosynthesis of glucosinolates, a class of plant secondary metabolites, for conversion to oxime followed by addition of thio-glucose moiety. Furthermore, the chain extension from 2-oxoadipate to 2-oxosuberate is followed by coenzyme B biosynthesis in methonogenic archaea.

Modules complete in this genome:
* Valine/isoleucine biosynthesis, pyruvate => valine / 2-oxobutanoate => isoleucine (M00019)
* Ectoine biosynthesis, aspartate => ectoine (M00033)
* Citrate cycle, first carbon oxidation, oxaloacetate => 2-oxoglutarate (M00010)
* Citrate cycle, second carbon oxidation, 2-oxoglutarate => oxaloacetate (M00011)
* Leucine biosynthesis, 2-oxoisovalerate => 2-oxoisocaproate (M00432)
* Pyruvate oxidation, pyruvate => acetyl-CoA (M00307)
